Pathway: Glycine, serine and threonine metabolism - Pseudomonas sp. W03
KEGG pathway pswo00260
Organism: Pseudomonas sp. W03 (Prokaryotes > Bacteria > other Gammaproteobacteria > Pseudomonas)
Derived from the reference map by orthology, which does not show that the pathway is active here.
Class: Metabolism > Amino acid metabolism

## Betaine degradation, bacteria, betaine => pyruvate (module M00975, complete in this genome)
1) Betaine => N,N-Dimethylglycine. Betaine + NADH + H+ + Oxygen <=> N,N-Dimethylglycine + NAD+ + Formaldehyde + H2O (R13016, EC 1.14.13.251). Catalysed by glycine betaine monooxygenase A: gbcA (SD196_26815); glycine betaine monooxygenase B: gbcB (SD196_26820).
2) N,N-Dimethylglycine => Sarcosine. N,N-Dimethylglycine + 2 Oxidized ferredoxin + H2O <=> Sarcosine + Formaldehyde + 2 Reduced ferredoxin + 2 H+ (R13028, EC 1.5.7.3). Catalysed by N,N-dimethylglycine/sarcosine dehydrogenase: dgcA (SD196_26800); N,N-dimethylglycine/sarcosine dehydrogenase ferredoxin subunit: dgcB (SD196_26795); N,N-dimethylglycine/sarcosine catabolism electron transfer flavoprotein subunit alpha: SD196_26790; N,N-dimethylglycine/sarcosine catabolism electron transfer flavoprotein subunit beta: SD196_26785.
3) Sarcosine => Glycine. Sarcosine + H2O + Oxygen <=> Glycine + Formaldehyde + Hydrogen peroxide (R00610, EC 1.5.3.1). Catalysed by sarcosine oxidase, subunit alpha: SD196_26870; sarcosine oxidase, subunit beta: SD196_26860; sarcosine oxidase, subunit delta: SD196_26865; sarcosine oxidase, subunit gamma: soxG (SD196_26875). Alternatively: Sarcosine + Tetrahydrofolate + Oxygen <=> Glycine + 5,10-Methylenetetrahydrofolate + Hydrogen peroxide (R12967, EC 1.5.3.24). Catalysed by sarcosine oxidase, subunit alpha: SD196_26870; sarcosine oxidase, subunit beta: SD196_26860; sarcosine oxidase, subunit delta: SD196_26865; sarcosine oxidase, subunit gamma: soxG. Alternatively: Sarcosine + 2 Oxidized ferredoxin + H2O <=> Glycine + Formaldehyde + 2 Reduced ferredoxin + 2 H+ (R13029, EC 1.5.7.3). Catalysed by N,N-dimethylglycine/sarcosine dehydrogenase: dgcA; N,N-dimethylglycine/sarcosine dehydrogenase ferredoxin subunit: dgcB; N,N-dimethylglycine/sarcosine catabolism electron transfer flavoprotein subunit alpha: SD196_26790; N,N-dimethylglycine/sarcosine catabolism electron transfer flavoprotein subunit beta: SD196_26785.
4) Glycine <=> L-Serine. 5,10-Methylenetetrahydrofolate + Glycine + H2O <=> Tetrahydrofolate + L-Serine (R00945, EC 2.1.2.1). Catalysed by glycine hydroxymethyltransferase: glyA (SD196_04325), glyA (SD196_13210), glyA (SD196_26855).
5) L-Serine => Pyruvate. L-Serine <=> Pyruvate + Ammonia (R00220, EC 4.3.1.17, 4.3.1.19). Catalysed by L-serine dehydratase: SD196_06695, SD196_13205, SD196_27280; threonine dehydratase: eutB (SD196_00085), ilvA (SD196_25770).

## Threonine biosynthesis, aspartate => homoserine => threonine (module M00018, complete in this genome)
1) L-Aspartate => 4-Phospho-L-aspartate. ATP + L-Aspartate <=> ADP + 4-Phospho-L-aspartate (R00480, EC 2.7.2.4). Catalysed by aspartate kinase: SD196_08620.
2) 4-Phospho-L-aspartate => L-Aspartate 4-semialdehyde. L-Aspartate 4-semialdehyde + Orthophosphate + NADP+ <=> 4-Phospho-L-aspartate + NADPH + H+ (R02291, EC 1.2.1.11). Catalysed by aspartate-semialdehyde dehydrogenase: asd (SD196_19265).
3) L-Aspartate 4-semialdehyde <=> L-Homoserine. L-Homoserine + NAD+ <=> L-Aspartate 4-semialdehyde + NADH + H+ (R01773, EC 1.1.1.3). Catalysed by homoserine dehydrogenase: SD196_12245, SD196_21000. Alternatively: L-Homoserine + NADP+ <=> L-Aspartate 4-semialdehyde + NADPH + H+ (R01775, EC 1.1.1.3). Catalysed by homoserine dehydrogenase: SD196_12245, SD196_21000.
4) L-Homoserine => O-Phospho-L-homoserine. ATP + L-Homoserine <=> ADP + O-Phospho-L-homoserine (R01771, EC 2.7.1.39). Catalysed by phosphoserine / homoserine phosphotransferase: thrH (SD196_10670); homoserine kinase type II: SD196_00910.
5) O-Phospho-L-homoserine => L-Threonine. O-Phospho-L-homoserine + H2O <=> L-Threonine + Orthophosphate (R01466, EC 4.2.3.1). Catalysed by threonine synthase: SD196_12235, thrC (SD196_20995).

## Ectoine degradation, ectoine => aspartate (module M00919, complete in this genome)
1) Ectoine => N(alpha)-Acetyl-L-2,4-diaminobutyrate. Ectoine + H2O <=> N(alpha)-Acetyl-L-2,4-diaminobutyrate (R09800, EC 3.5.4.44). Catalysed by ectoine hydrolase: doeA (SD196_00095).
2) N(alpha)-Acetyl-L-2,4-diaminobutyrate => L-2,4-Diaminobutanoate. N(alpha)-Acetyl-L-2,4-diaminobutyrate + H2O <=> L-2,4-Diaminobutanoate + Acetate (R09801, EC 3.5.1.125). Catalysed by N2-acetyl-L-2,4-diaminobutanoate deacetylase: doeB (SD196_00100).
3) L-2,4-Diaminobutanoate => L-Aspartate 4-semialdehyde. L-Glutamate + L-Aspartate 4-semialdehyde <=> 2-Oxoglutarate + L-2,4-Diaminobutanoate (R06977, EC 2.6.1.76). Catalysed by L-2,4-diaminobutyrate transaminase: SD196_00120.
4) L-Aspartate 4-semialdehyde => L-Aspartate. L-Aspartate 4-semialdehyde + NAD+ + H2O <=> L-Aspartate + NADH + H+ (R09805, EC 1.2.1.-). Catalysed by aspartate-semialdehyde dehydrogenase: SD196_00115.

## Serine biosynthesis, glycerate-3P => serine (module M00020, complete in this genome)
1) 3-Phospho-D-glycerate <=> 3-Phosphonooxypyruvate. 3-Phospho-D-glycerate + NAD+ <=> 3-Phosphonooxypyruvate + NADH + H+ (R01513, EC 1.1.1.95). Catalysed by D-3-phosphoglycerate dehydrogenase / 2-oxoglutarate reductase: serA (SD196_25855).
2) 3-Phosphonooxypyruvate <=> O-Phospho-L-serine. O-Phospho-L-serine + 2-Oxoglutarate <=> 3-Phosphonooxypyruvate + L-Glutamate (R04173, EC 2.6.1.52). Catalysed by phosphoserine aminotransferase: serC (SD196_08445).
3) O-Phospho-L-serine => L-Serine. O-Phospho-L-serine + H2O <=> L-Serine + Orthophosphate (R00582, EC 3.1.3.3). Catalysed by phosphoserine phosphatase: serB (SD196_24485); phosphoserine / homoserine phosphotransferase: thrH.

## Betaine biosynthesis, choline => betaine (module M00555, complete in this genome)
1) Choline => Betaine aldehyde. Choline + Acceptor <=> Betaine aldehyde + Reduced acceptor (R01025, EC 1.1.99.1). Catalysed by choline dehydrogenase: SD196_05950, betA (SD196_13250), betA (SD196_26690).
2) Betaine aldehyde => Betaine. Betaine aldehyde + NAD+ + H2O <=> Betaine + NADH + 2 H+ (R02565, EC 1.2.1.8). Catalysed by betaine-aldehyde dehydrogenase: SD196_03840, SD196_14800, SD196_22325, betB (SD196_26695). Alternatively: Betaine aldehyde + NADP+ + H2O <=> Betaine + NADPH + 2 H+ (R02566, EC 1.2.1.8). Catalysed by betaine-aldehyde dehydrogenase: SD196_03840, SD196_14800, SD196_22325, betB.

## Glycine cleavage system (module M00621, complete in this genome)
1) Glycine + Lipoylprotein <=> [Protein]-S8-aminomethyldihydrolipoyllysine + CO2 (R03425, EC 1.4.4.2). Catalysed by glycine cleavage system P protein (glycine dehydrogenase): gcvP (SD196_01595), gcvP (SD196_13215).
2) [Protein]-S8-aminomethyldihydrolipoyllysine + Tetrahydrofolate <=> Dihydrolipoylprotein + 5,10-Methylenetetrahydrofolate + Ammonia (R04125, EC 2.1.2.10). Catalysed by glycine cleavage system T protein (aminomethyltransferase): gcvT (SD196_01585), gcvT (SD196_13200).
3) Dihydrolipoylprotein => Lipoylprotein. Dihydrolipoylprotein + NAD+ <=> Lipoylprotein + NADH + H+ (R03815, EC 1.8.1.4). Catalysed by dihydrolipoyl dehydrogenase: lpdA (SD196_11630), lpdA (SD196_15735), lpdA (SD196_16605).
4) From the substrate of step 2: Glycine + Tetrahydrofolate => Ammonia + 5,10-Methylenetetrahydrofolate. Glycine + Tetrahydrofolate + NAD+ <=> 5,10-Methylenetetrahydrofolate + Ammonia + CO2 + NADH + H+ (R01221, EC 1.4.1.27). Catalysed by glycine cleavage system P protein (glycine dehydrogenase): gcvP; dihydrolipoyl dehydrogenase: lpdA; glycine cleavage system T protein (aminomethyltransferase): gcvT; glycine cleavage system H protein: gcvH (SD196_01590), gcvH (SD196_13220), SD196_23790.

## Cysteine biosynthesis, homocysteine + serine => cysteine (module M00338, complete in this genome)
1) L-Serine + L-Homocysteine => L-Cystathionine. L-Serine + L-Homocysteine <=> L-Cystathionine + H2O (R01290, EC 4.2.1.22). Catalysed by cystathionine beta-synthase: SD196_01920.
2) L-Cystathionine <=> L-Cysteine. L-Cystathionine + H2O <=> L-Cysteine + Ammonia + 2-Oxobutanoate (R01001, EC 4.4.1.1). Catalysed by cystathionine gamma-lyase: SD196_01925.

## Further reactions
  5-Hydroxyectoine <=> (2S,3S)-2-Acetamido-3-hydroxy-4-aminobutyrate. 5-Hydroxyectoine + H2O <=> (2S,3S)-2-Acetamido-3-hydroxy-4-aminobutyrate (R13638, EC 3.5.4.44). Catalysed by ectoine hydrolase: doeA.
  (2S,3S)-2-Acetamido-3-hydroxy-4-aminobutyrate => 4-Amino-L-allothreonine. (2S,3S)-2-Acetamido-3-hydroxy-4-aminobutyrate + H2O <=> 4-Amino-L-allothreonine + Acetate (R13639, EC 3.5.1.125). Catalysed by N2-acetyl-L-2,4-diaminobutanoate deacetylase: doeB.
  L-Threonine <=> Glycine. L-Threonine <=> Glycine + Acetaldehyde (R00751, EC 4.1.2.48). Catalysed by threonine aldolase: ltaE (SD196_08610), SD196_26840.
  Aminoacetone => Methylglyoxal. Aminoacetone + H2O + Oxygen <=> Methylglyoxal + Ammonia + Hydrogen peroxide (R02529, EC 1.4.3.4). Catalysed by monoamine oxidase: SD196_02020, SD196_09480, SD196_22935.
  Glycine <=> L-Allothreonine. L-Allothreonine <=> Glycine + Acetaldehyde (R06171, EC 4.1.2.48). Catalysed by threonine aldolase: ltaE, SD196_26840.
  L-Threonine => 2-Oxobutanoate. L-Threonine <=> 2-Oxobutanoate + Ammonia (R00996, EC 4.3.1.19). Catalysed by threonine dehydratase: eutB, ilvA.
  L-Serine <=> D-Serine (R00589, EC 5.1.1.10). Catalysed by amino-acid racemase: SD196_07120.
  L-Serine => L-Cysteine. L-Serine + Hydrogen sulfide <=> L-Cysteine + H2O (R00891, EC 4.2.1.22). Catalysed by cystathionine beta-synthase: SD196_01920.
  L-Serine => Phosphatidylserine. CDP-diacylglycerol + L-Serine <=> CMP + Phosphatidylserine (R01800, EC 2.7.8.8). Catalysed by CDP-diacylglycerol---serine O-phosphatidyltransferase: pssA (SD196_23035).
  L-Serine => L-Tryptophan. L-Serine + Indoleglycerol phosphate <=> L-Tryptophan + D-Glyceraldehyde 3-phosphate + H2O (R02722, EC 4.2.1.20). Catalysed by tryptophan synthase alpha chain: trpA (SD196_00240); tryptophan synthase beta chain: trpB (SD196_00245).
  D-Glycerate <=> Hydroxypyruvate. D-Glycerate + NAD+ <=> Hydroxypyruvate + NADH + H+ (R01388, EC 1.1.1.29, 1.1.1.81). Catalysed by glycerate dehydrogenase: SD196_13060, SD196_22220; glyoxylate/hydroxypyruvate/2-ketogluconate reductase: SD196_21855.
  D-Glycerate <=> Hydroxypyruvate. D-Glycerate + NADP+ <=> Hydroxypyruvate + NADPH + H+ (R01392, EC 1.1.1.79, 1.1.1.81). Catalysed by glyoxylate/hydroxypyruvate/2-ketogluconate reductase: SD196_21855.
  D-Glycerate => 2-Phospho-D-glycerate. D-Glycerate + ATP <=> 2-Phospho-D-glycerate + ADP (R08572, EC 2.7.1.165). Catalysed by glycerate 2-kinase: SD196_07065; glycerate 2-kinase: SD196_09805.
  2-Phospho-D-glycerate <=> 3-Phospho-D-glycerate (R01518, EC 5.4.2.12). Catalysed by 2,3-bisphosphoglycerate-independent phosphoglycerate mutase: gpmI (SD196_25280).

## Modules complete in this genome
  Serine biosynthesis, glycerate-3P => serine (M00020)
  Cysteine biosynthesis, homocysteine + serine => cysteine (M00338)
  Threonine biosynthesis, aspartate => homoserine => threonine (M00018)
  Betaine biosynthesis, choline => betaine (M00555)
  Glycine cleavage system (M00621)
  Betaine degradation, bacteria, betaine => pyruvate (M00975)
  Ectoine degradation, ectoine => aspartate (M00919)
